One subsystem of C_acetobutylicum (DriesClose/Validation-PaRMMoSaHN), a genome-scale metabolic model of an organism or community that the file does not name: 3 reactions and 1 gene.

1. Adenosyl cobinamide kinase, EC 2.7.1.156
   ATP + Adenosyl cobinamide → H+ + ADP + Adenosyl cobinamide phosphate  (cytosol)
   Genes: BCPNCO_07225

2. Adenosyl cobinamide phosphate guanyltransferase, EC 2.7.7.62
   GTP + Adenosyl cobinamide phosphate ⇌ PPi + Adenosylcobinamide-GDP  (cytosol)
   Genes: BCPNCO_07225

3. rxn04413, EC 2.7.1.156
   GTP + Adenosyl cobinamide → H+ + GDP + Adenosyl cobinamide phosphate  (cytosol)
   Genes: BCPNCO_07225

Subsystem: adenosylcobinamide-GDP salvage from cobinamide I